One subsystem of akk_GCF_026072915.1 (Zhangjyfree/fast-mic-manuscript), a genome-scale metabolic model of an organism or community that the file does not name: 6 reactions and 4 genes.

- H2O + Cystathionine => NH3 + 2-Oxobutyrate + L-Cysteine in the cytosol. L-cystathionine cysteine-lyase (deaminating; 2-oxobutanoate-forming) (EC 4.4.1.1, 4.4.1.28), encoded by NZ_AP025943_1_1034 or NZ_AP025943_1_2188 or NZ_AP025943_1_2233 or NZ_AP025943_1_2419.
- H2O + L-Cysteine => H+ + Pyruvate + NH3 + H2S in the cytosol. L-Cysteine hydrogen-sulfide-lyase (deaminating; pyruvate-forming) (EC 4.4.1.1, 4.4.1.28), encoded by NZ_AP025943_1_1034 or NZ_AP025943_1_2188 or NZ_AP025943_1_2233 or NZ_AP025943_1_2419.
- H2O + L-Cystine <=> Pyruvate + NH3 + Thiocysteine in the cytosol. L-Cystine L-Cysteine-lyase (deaminating) (EC 4.4.1.1, 4.4.1.28), encoded by NZ_AP025943_1_1034 or NZ_AP025943_1_2188 or NZ_AP025943_1_2233 or NZ_AP025943_1_2419.
- H2O + Selenomethionine <=> NH3 + 2-Oxobutyrate + Methaneselenol in the cytosol. Selenomethionine methanethiol-lyase (deaminating) (EC 4.4.1.1, 4.4.1.28), encoded by NZ_AP025943_1_1034 or NZ_AP025943_1_2188 or NZ_AP025943_1_2233 or NZ_AP025943_1_2419.
- H2O + Selenocystathionine <=> NH3 + 2-Oxobutyrate + Selenocysteine in the cytosol. Selenocystathionine Lysteine-lyase (deaminating) (EC 4.4.1.1, 4.4.1.28), encoded by NZ_AP025943_1_1034 or NZ_AP025943_1_2188 or NZ_AP025943_1_2233 or NZ_AP025943_1_2419.
- H2O + 2-Aminobut-2-enoate => NH3 + 2-Oxobutyrate in the cytosol. 2-Aminobut-2-enoate aminohydrolase (spontaneous) (EC 4.4.1.1, 4.4.1.28), encoded by NZ_AP025943_1_1034 or NZ_AP025943_1_2188 or NZ_AP025943_1_2233 or NZ_AP025943_1_2419.

Genes: NZ_AP025943_1_1034, NZ_AP025943_1_2188, NZ_AP025943_1_2233, NZ_AP025943_1_2419

Subsystem: L-cysteine biosynthesis III (from L-homocysteine)